Pathway: Metabolic pathways - Ferroplasma acidarmanus (part 1 of 5)
KEGG pathway fac01100
Organism: Ferroplasma acidarmanus (Prokaryotes > Archaea > Thermoplasmatota > Ferroplasma)
Derived from the reference map by orthology, which does not show that the pathway is active here.
Class: Pathway map

De novo purine biosynthesis, PRPP + glutamine => IMP (module M00048, complete in this genome):
1) 5-Phospho-alpha-D-ribose 1-diphosphate + L-Glutamine <=> 5-Phosphoribosylamine. 5-Phosphoribosylamine + Diphosphate + L-Glutamate <=> L-Glutamine + 5-Phospho-alpha-D-ribose 1-diphosphate + H2O (R01072, EC 2.4.2.14). Catalysed by amidophosphoribosyltransferase: FACI_IFERC01G1163.
2) 5-Phosphoribosylamine <=> 5'-Phosphoribosylglycinamide. ATP + 5-Phosphoribosylamine + Glycine <=> ADP + Orthophosphate + 5'-Phosphoribosylglycinamide (R04144, EC 6.3.4.13). Catalysed by phosphoribosylamine---glycine ligase: FACI_IFERC01G1486.
3) 5'-Phosphoribosylglycinamide <=> 5'-Phosphoribosyl-N-formylglycinamide. 10-Formyltetrahydrofolate + 5'-Phosphoribosylglycinamide <=> Tetrahydrofolate + 5'-Phosphoribosyl-N-formylglycinamide (R04325, EC 2.1.2.2). Catalysed by phosphoribosylglycinamide formyltransferase 1: FACI_IFERC01G0812.
4) 5'-Phosphoribosyl-N-formylglycinamide <=> 2-(Formamido)-N1-(5'-phosphoribosyl)acetamidine. ATP + 5'-Phosphoribosyl-N-formylglycinamide + L-Glutamine + H2O <=> ADP + Orthophosphate + 2-(Formamido)-N1-(5'-phosphoribosyl)acetamidine + L-Glutamate (R04463, EC 6.3.5.3). Catalysed by phosphoribosylformylglycinamidine synthase subunit PurS: FACI_IFERC01G0510; phosphoribosylformylglycinamidine synthase subunit PurQ / glutaminase: FACI_IFERC01G1316; phosphoribosylformylglycinamidine synthase subunit PurL: FACI_IFERC01G0511.
5) 2-(Formamido)-N1-(5'-phosphoribosyl)acetamidine <=> Aminoimidazole ribotide. ATP + 2-(Formamido)-N1-(5'-phosphoribosyl)acetamidine <=> ADP + Orthophosphate + Aminoimidazole ribotide (R04208, EC 6.3.3.1). Catalysed by phosphoribosylformylglycinamidine cyclo-ligase: FACI_IFERC01G0968.
6) Aminoimidazole ribotide <=> 5-Carboxyamino-1-(5-phospho-D-ribosyl)imidazole. ATP + Aminoimidazole ribotide + HCO3- <=> ADP + Orthophosphate + 5-Carboxyamino-1-(5-phospho-D-ribosyl)imidazole (R07404, EC 6.3.4.18). Catalysed by 5-(carboxyamino)imidazole ribonucleotide synthase: FACI_IFERC01G0233.
7) 5-Carboxyamino-1-(5-phospho-D-ribosyl)imidazole <=> 1-(5-Phospho-D-ribosyl)-5-amino-4-imidazolecarboxylate (R07405, EC 5.4.99.18). Catalysed by 5-(carboxyamino)imidazole ribonucleotide mutase: FACI_IFERC01G0232.
8) 1-(5-Phospho-D-ribosyl)-5-amino-4-imidazolecarboxylate <=> 1-(5'-Phosphoribosyl)-5-amino-4-(N-succinocarboxamide)-imidazole. ATP + 1-(5-Phospho-D-ribosyl)-5-amino-4-imidazolecarboxylate + L-Aspartate <=> ADP + Orthophosphate + 1-(5'-Phosphoribosyl)-5-amino-4-(N-succinocarboxamide)-imidazole (R04591, EC 6.3.2.6). Catalysed by phosphoribosylaminoimidazole-succinocarboxamide synthase: FACI_IFERC01G0251.
9) 1-(5'-Phosphoribosyl)-5-amino-4-(N-succinocarboxamide)-imidazole <=> 1-(5'-Phosphoribosyl)-5-amino-4-imidazolecarboxamide. 1-(5'-Phosphoribosyl)-5-amino-4-(N-succinocarboxamide)-imidazole <=> Fumarate + 1-(5'-Phosphoribosyl)-5-amino-4-imidazolecarboxamide (R04559, EC 4.3.2.2). Catalysed by adenylosuccinate lyase: FACI_IFERC01G0515.
10) 1-(5'-Phosphoribosyl)-5-amino-4-imidazolecarboxamide <=> 1-(5'-Phosphoribosyl)-5-formamido-4-imidazolecarboxamide. 10-Formyltetrahydrofolate + 1-(5'-Phosphoribosyl)-5-amino-4-imidazolecarboxamide <=> Tetrahydrofolate + 1-(5'-Phosphoribosyl)-5-formamido-4-imidazolecarboxamide (R04560, EC 2.1.2.3). Catalysed by phosphoribosylaminoimidazolecarboxamide formyltransferase / IMP cyclohydrolase: FACI_IFERC01G0404.
11) 1-(5'-Phosphoribosyl)-5-formamido-4-imidazolecarboxamide <=> IMP. IMP + H2O <=> 1-(5'-Phosphoribosyl)-5-formamido-4-imidazolecarboxamide (R01127, EC 3.5.4.10). Catalysed by phosphoribosylaminoimidazolecarboxamide formyltransferase / IMP cyclohydrolase: FACI_IFERC01G0404.

Gluconeogenesis, oxaloacetate => fructose-6P (module M00003, complete in this genome):
1) Oxaloacetate <=> Phosphoenolpyruvate. GTP + Oxaloacetate <=> GDP + Phosphoenolpyruvate + CO2 (R00431, EC 4.1.1.32). Catalysed by phosphoenolpyruvate carboxykinase (GTP): FACI_IFERC01G0126. Alternatively: ITP + Oxaloacetate <=> IDP + Phosphoenolpyruvate + CO2 (R00726, EC 4.1.1.32). Catalysed by phosphoenolpyruvate carboxykinase (GTP): FACI_IFERC01G0126.
2) Phosphoenolpyruvate <=> 2-Phospho-D-glycerate. 2-Phospho-D-glycerate <=> Phosphoenolpyruvate + H2O (R00658, EC 4.2.1.11). Catalysed by enolase 1/2/3: FACI_IFERC01G1336.
3) 2-Phospho-D-glycerate <=> 3-Phospho-D-glycerate (R01518, EC 5.4.2.11, 5.4.2.12). Catalysed by 2,3-bisphosphoglycerate-dependent phosphoglycerate mutase: FACI_IFERC01G0252, FACI_IFERC01G0427, FACI_IFERC01G1446; 2,3-bisphosphoglycerate-independent phosphoglycerate mutase: FACI_IFERC01G1458.
4) 3-Phospho-D-glycerate <=> 3-Phospho-D-glyceroyl phosphate. ATP + 3-Phospho-D-glycerate <=> ADP + 3-Phospho-D-glyceroyl phosphate (R01512, EC 2.7.2.3). Catalysed by phosphoglycerate kinase: FACI_IFERC01G1387.
5) 3-Phospho-D-glyceroyl phosphate <=> D-Glyceraldehyde 3-phosphate. D-Glyceraldehyde 3-phosphate + Orthophosphate + NAD+ <=> 3-Phospho-D-glyceroyl phosphate + NADH + H+ (R01061, EC 1.2.1.59). Catalysed by glyceraldehyde-3-phosphate dehydrogenase (NAD(P)+) (phosphorylating): FACI_IFERC01G1571. Alternatively: D-Glyceraldehyde 3-phosphate + Orthophosphate + NADP+ <=> 3-Phospho-D-glyceroyl phosphate + NADPH + H+ (R01063, EC 1.2.1.59). Catalysed by glyceraldehyde-3-phosphate dehydrogenase (NAD(P)+) (phosphorylating): FACI_IFERC01G1571.
6) D-Glyceraldehyde 3-phosphate <=> Glycerone phosphate (R01015, EC 5.3.1.1). Catalysed by triosephosphate isomerase (TIM): FACI_IFERC01G1082.
7) Glycerone phosphate + D-Glyceraldehyde 3-phosphate <=> D-Fructose 1,6-bisphosphate. D-Fructose 1,6-bisphosphate <=> Glycerone phosphate + D-Glyceraldehyde 3-phosphate (R01068, EC 4.1.2.13). Catalysed by fructose 1,6-bisphosphate aldolase/phosphatase: FACI_IFERC01G1320.
8) D-Fructose 1,6-bisphosphate <=> D-Fructose 6-phosphate. D-Fructose 1,6-bisphosphate + H2O <=> D-Fructose 6-phosphate + Orthophosphate (R00762, EC 3.1.3.11). Catalysed by fructose 1,6-bisphosphate aldolase/phosphatase: FACI_IFERC01G1320.

C5 isoprenoid biosynthesis, mevalonate pathway, archaea (module M00849, complete in this genome):
1) Acetyl-CoA <=> Acetoacetyl-CoA. 2 Acetyl-CoA <=> CoA + Acetoacetyl-CoA (R00238, EC 2.3.1.16, 2.3.1.9). Catalysed by acetyl-CoA C-acetyltransferase: FACI_IFERC01G0323, FACI_IFERC01G0660, FACI_IFERC01G1028; acetyl-CoA acyltransferase: FACI_IFERC01G0326, FACI_IFERC01G1532.
2) Acetoacetyl-CoA + Acetyl-CoA <=> (S)-3-Hydroxy-3-methylglutaryl-CoA. (S)-3-Hydroxy-3-methylglutaryl-CoA + CoA <=> Acetyl-CoA + H2O + Acetoacetyl-CoA (R01978, EC 2.3.3.10). Catalysed by hydroxymethylglutaryl-CoA synthase: FACI_IFERC01G1027.
3) (S)-3-Hydroxy-3-methylglutaryl-CoA => (R)-Mevalonate. (R)-Mevalonate + CoA + 2 NAD+ <=> (S)-3-Hydroxy-3-methylglutaryl-CoA + 2 NADH + 2 H+ (R02081, EC 1.1.1.88). Catalysed by hydroxymethylglutaryl-CoA reductase: FACI_IFERC01G0271.
4) (R)-Mevalonate <=> (R)-5-Phosphomevalonate. Reaction R02245. No gene is listed for this step.
5) (R)-5-Phosphomevalonate <=> trans-Anhydromevalonate 5-phosphate. Reaction R12894. No gene is listed for this step.
6) trans-Anhydromevalonate 5-phosphate <=> Isopentenyl phosphate. trans-Anhydromevalonate 5-phosphate <=> Isopentenyl phosphate + CO2 (R12895, EC 4.1.1.126). Catalysed by flavin prenyltransferase: FACI_IFERC01G1259.
7) From the product of step 3: (R)-Mevalonate <=> (R)-Mevalonate 3-phosphate. (R)-Mevalonate + ATP <=> (R)-Mevalonate 3-phosphate + ADP (R10779, EC 2.7.1.185). Catalysed by mevalonate-3-kinase: FACI_IFERC01G1817.
8) (R)-Mevalonate 3-phosphate <=> (R)-Mevalonate 3,5-bisphosphate. (R)-Mevalonate 3-phosphate + ATP <=> (R)-Mevalonate 3,5-bisphosphate + ADP (R10780, EC 2.7.1.186). Catalysed by mevalonate-3-phosphate-5-kinase: FACI_IFERC01G0924.
9) (R)-Mevalonate 3,5-bisphosphate <=> Isopentenyl phosphate. (R)-Mevalonate 3,5-bisphosphate <=> Isopentenyl phosphate + CO2 + Orthophosphate (R10781, EC 4.1.1.110). Catalysed by bisphosphomevalonate decarboxylase: FACI_IFERC01G1792.
10) Isopentenyl phosphate <=> Isopentenyl diphosphate. ATP + Isopentenyl phosphate <=> ADP + Isopentenyl diphosphate (R10093, EC 2.7.4.26). Catalysed by isopentenyl phosphate kinase: FACI_IFERC01G0945.
11) Isopentenyl diphosphate <=> Dimethylallyl diphosphate (R01123, EC 5.3.3.2). Catalysed by isopentenyl-diphosphate Delta-isomerase: FACI_IFERC01G0944.

Citrate cycle, first carbon oxidation, oxaloacetate => 2-oxoglutarate (module M00010, complete in this genome):
1) Oxaloacetate + Acetyl-CoA <=> Citrate. Citrate + CoA <=> Acetyl-CoA + H2O + Oxaloacetate (R00351, EC 2.3.3.1). Catalysed by citrate synthase: FACI_IFERC01G0185, FACI_IFERC01G0249.
2) Citrate <=> Isocitrate. Citrate <=> cis-Aconitate + H2O (R01325, EC 4.2.1.3). Catalysed by aconitate hydratase A / 2-methylisocitrate dehydratase: FACI_IFERC01G1728. Then: Isocitrate <=> cis-Aconitate + H2O (R01900, EC 4.2.1.3). Catalysed by aconitate hydratase A / 2-methylisocitrate dehydratase: FACI_IFERC01G1728. Alternatively: Citrate <=> Isocitrate (R01324, EC 4.2.1.3). Catalysed by aconitate hydratase A / 2-methylisocitrate dehydratase: FACI_IFERC01G1728.
3) Isocitrate <=> 2-Oxoglutarate. Isocitrate + NADP+ <=> Oxalosuccinate + NADPH + H+ (R01899, EC 1.1.1.42). Catalysed by isocitrate dehydrogenase: FACI_IFERC01G0368, FACI_IFERC01G0736. Then: Oxalosuccinate <=> 2-Oxoglutarate + CO2 (R00268, EC 1.1.1.42). Catalysed by isocitrate dehydrogenase: FACI_IFERC01G0368, FACI_IFERC01G0736. Alternatively: Isocitrate + NADP+ <=> 2-Oxoglutarate + CO2 + NADPH + H+ (R00267, EC 1.1.1.42). Catalysed by isocitrate dehydrogenase: FACI_IFERC01G0368, FACI_IFERC01G0736.

Tryptophan biosynthesis, chorismate => tryptophan (module M00023, complete in this genome):
1) Chorismate <=> Anthranilate. Chorismate + Ammonia <=> Anthranilate + Pyruvate + H2O (R00985, EC 4.1.3.27). Catalysed by anthranilate synthase component I: FACI_IFERC01G1077; anthranilate synthase component II: FACI_IFERC01G1076. Alternatively: Chorismate + L-Glutamine <=> Anthranilate + Pyruvate + L-Glutamate (R00986, EC 4.1.3.27). Catalysed by anthranilate synthase component I: FACI_IFERC01G1077; anthranilate synthase component II: FACI_IFERC01G1076.
2) Anthranilate <=> N-(5-Phospho-D-ribosyl)anthranilate. N-(5-Phospho-D-ribosyl)anthranilate + Diphosphate <=> Anthranilate + 5-Phospho-alpha-D-ribose 1-diphosphate (R01073, EC 2.4.2.18). Catalysed by anthranilate phosphoribosyltransferase: FACI_IFERC01G1079.
3) N-(5-Phospho-D-ribosyl)anthranilate <=> 1-(2-Carboxyphenylamino)-1-deoxy-D-ribulose 5-phosphate (R03509, EC 5.3.1.24). Catalysed by phosphoribosylanthranilate isomerase: FACI_IFERC01G1078.
4) 1-(2-Carboxyphenylamino)-1-deoxy-D-ribulose 5-phosphate <=> Indoleglycerol phosphate. 1-(2-Carboxyphenylamino)-1-deoxy-D-ribulose 5-phosphate <=> Indoleglycerol phosphate + CO2 + H2O (R03508, EC 4.1.1.48). Catalysed by indole-3-glycerol phosphate synthase: FACI_IFERC01G1075.
5) Indoleglycerol phosphate <=> L-Tryptophan. L-Serine + Indoleglycerol phosphate <=> L-Tryptophan + D-Glyceraldehyde 3-phosphate + H2O (R02722, EC 4.2.1.20). Catalysed by tryptophan synthase alpha chain: FACI_IFERC01G1080; tryptophan synthase beta chain: FACI_IFERC01G1081.

De novo pyrimidine biosynthesis, glutamine (+ PRPP) => UMP (module M00051, complete in this genome):
1) L-Glutamine <=> Carbamoyl phosphate. 2 ATP + L-Glutamine + HCO3- + H2O <=> 2 ADP + Orthophosphate + L-Glutamate + Carbamoyl phosphate (R00575, EC 6.3.5.5). Catalysed by carbamoyl-phosphate synthase large subunit: FACI_IFERC01G0240; carbamoyl-phosphate synthase small subunit: FACI_IFERC01G0239.
2) Carbamoyl phosphate <=> N-Carbamoyl-L-aspartate. Carbamoyl phosphate + L-Aspartate <=> Orthophosphate + N-Carbamoyl-L-aspartate (R01397, EC 2.1.3.2). Catalysed by aspartate carbamoyltransferase catalytic subunit: FACI_IFERC01G0268; aspartate carbamoyltransferase regulatory subunit: FACI_IFERC01G0267.
3) N-Carbamoyl-L-aspartate <=> (S)-Dihydroorotate. (S)-Dihydroorotate + H2O <=> N-Carbamoyl-L-aspartate (R01993, EC 3.5.2.3). Catalysed by dihydroorotase: FACI_IFERC01G1406.
4) (S)-Dihydroorotate <=> Orotate. (S)-Dihydroorotate + NAD+ <=> Orotate + H+ + NADH (R01869, EC 1.3.1.14). Catalysed by dihydroorotate dehydrogenase electron transfer subunit: FACI_IFERC01G0336; dihydroorotate dehydrogenase (NAD+) catalytic subunit: FACI_IFERC01G0337.
5) Orotate + 5-Phospho-alpha-D-ribose 1-diphosphate <=> Orotidine 5'-phosphate. Orotidine 5'-phosphate + Diphosphate <=> Orotate + 5-Phospho-alpha-D-ribose 1-diphosphate (R01870, EC 2.4.2.10). Catalysed by orotate phosphoribosyltransferase: FACI_IFERC01G1054.
6) Orotidine 5'-phosphate <=> UMP. Orotidine 5'-phosphate <=> UMP + CO2 (R00965, EC 4.1.1.23). Catalysed by orotidine-5'-phosphate decarboxylase: FACI_IFERC01G1055.

Threonine biosynthesis, aspartate => homoserine => threonine (module M00018, complete in this genome):
1) L-Aspartate <=> 4-Phospho-L-aspartate. ATP + L-Aspartate <=> ADP + 4-Phospho-L-aspartate (R00480, EC 2.7.2.4). Catalysed by aspartate kinase: FACI_IFERC01G0216.
2) 4-Phospho-L-aspartate <=> L-Aspartate 4-semialdehyde. L-Aspartate 4-semialdehyde + Orthophosphate + NADP+ <=> 4-Phospho-L-aspartate + NADPH + H+ (R02291, EC 1.2.1.11). Catalysed by aspartate-semialdehyde dehydrogenase: FACI_IFERC01G0217.
3) L-Aspartate 4-semialdehyde <=> L-Homoserine. L-Homoserine + NAD+ <=> L-Aspartate 4-semialdehyde + NADH + H+ (R01773, EC 1.1.1.3). Catalysed by homoserine dehydrogenase: FACI_IFERC01G1367. Alternatively: L-Homoserine + NADP+ <=> L-Aspartate 4-semialdehyde + NADPH + H+ (R01775, EC 1.1.1.3). Catalysed by homoserine dehydrogenase: FACI_IFERC01G1367.
4) L-Homoserine <=> O-Phospho-L-homoserine. ATP + L-Homoserine <=> ADP + O-Phospho-L-homoserine (R01771, EC 2.7.1.39). Catalysed by homoserine kinase: FACI_IFERC01G0922.
5) O-Phospho-L-homoserine <=> L-Threonine. O-Phospho-L-homoserine + H2O <=> L-Threonine + Orthophosphate (R01466, EC 4.2.3.1). Catalysed by threonine synthase: FACI_IFERC01G0745, FACI_IFERC01G0827, FACI_IFERC01G1813.

Lysine biosynthesis, mediated by LysW, 2-aminoadipate => lysine (module M00031, complete in this genome):
1) L-2-Aminoadipate <=> LysW-gamma-L-alpha-aminoadipate. L-2-Aminoadipate + alpha-Aminoadipate carrier protein LysW + ATP <=> LysW-gamma-L-alpha-aminoadipate + ADP + Orthophosphate (R09775, EC 6.3.2.43). Catalysed by [lysine-biosynthesis-protein LysW]---L-2-aminoadipate ligase: FACI_IFERC01G0468, FACI_IFERC01G1527.
2) LysW-gamma-L-alpha-aminoadipate <=> LysW-gamma-L-alpha-aminoadipyl 6-phosphate. LysW-gamma-L-alpha-aminoadipate + ATP <=> LysW-gamma-L-alpha-aminoadipyl 6-phosphate + ADP (R09776, EC 2.7.2.17). Catalysed by [amino group carrier protein]-L-2-aminoadipate/L-glutamate 6-kinase: FACI_IFERC01G1525.
3) LysW-gamma-L-alpha-aminoadipyl 6-phosphate <=> LysW-gamma-L-alpha-aminoadipate 6-semialdehyde. LysW-gamma-L-alpha-aminoadipyl 6-phosphate + NADPH + H+ <=> LysW-gamma-L-alpha-aminoadipate 6-semialdehyde + NADP+ + Orthophosphate (R09777, EC 1.2.1.103). Catalysed by [amino group carrier protein]-6-phospho-L-2-aminoadipate/5-phospho-L-glutamate reductase: FACI_IFERC01G1524.
4) LysW-gamma-L-alpha-aminoadipate 6-semialdehyde <=> LysW-gamma-L-lysine. LysW-gamma-L-alpha-aminoadipate 6-semialdehyde + L-Glutamate <=> LysW-gamma-L-lysine + 2-Oxoglutarate (R09778, EC 2.6.1.118). Catalysed by [amino-group carrier protein]-gamma-(L-lysyl/L-ornithyl)-L-glutamate aminotransferase: FACI_IFERC01G1526.
5) LysW-gamma-L-lysine <=> L-Lysine. LysW-gamma-L-lysine + H2O <=> L-Lysine + alpha-Aminoadipate carrier protein LysW (R09779, EC 3.5.1.130). Catalysed by [amino group carrier protein]-lysine/ornithine hydrolase: FACI_IFERC01G1528.

Pyrimidine ribonucleotide biosynthesis, UMP => UDP/UTP,CDP/CTP (module M00052, complete in this genome):
1) UMP <=> UDP. ATP + UMP <=> ADP + UDP (R00158, EC 2.7.4.22). Catalysed by uridylate kinase: FACI_IFERC01G0916.
2) UDP <=> UTP. ATP + UDP <=> ADP + UTP (R00156, EC 2.7.4.6). Catalysed by nucleoside-diphosphate kinase: FACI_IFERC01G1613.
3) UTP <=> CTP. ATP + UTP + Ammonia <=> ADP + Orthophosphate + CTP (R00571, EC 6.3.4.2). Catalysed by CTP synthase: FACI_IFERC01G0832. Alternatively: ATP + UTP + L-Glutamine + H2O <=> ADP + Orthophosphate + CTP + L-Glutamate (R00573, EC 6.3.4.2). Catalysed by CTP synthase: FACI_IFERC01G0832.
4) CTP <=> CDP. ATP + CDP <=> ADP + CTP (R00570, EC 2.7.4.6). Catalysed by nucleoside-diphosphate kinase: FACI_IFERC01G1613.

Non-phosphorylative Entner-Doudoroff pathway, gluconate/galactonate => glycerate (module M00309, complete in this genome):
1) D-Gluconic acid <=> 2-Dehydro-3-deoxy-D-gluconate. D-Gluconic acid <=> 2-Dehydro-3-deoxy-D-gluconate + H2O (R01538, EC 4.2.1.140). Catalysed by gluconate/galactonate dehydratase: FACI_IFERC01G0930.
2) 2-Dehydro-3-deoxy-D-gluconate <=> D-Glyceraldehyde + Pyruvate (R08570, EC 4.1.2.55). Catalysed by 2-dehydro-3-deoxy-phosphogluconate/2-dehydro-3-deoxy-6-phosphogalactonate aldolase: FACI_IFERC01G1727.
3) New starting compound: D-Galactonate <=> 2-Dehydro-3-deoxy-D-galactonate. D-Galactonate <=> 2-Dehydro-3-deoxy-D-galactonate + H2O (R03033, EC 4.2.1.140, 4.2.1.6). Catalysed by galactonate dehydratase: FACI_IFERC01G0110; gluconate/galactonate dehydratase: FACI_IFERC01G0930.
4) 2-Dehydro-3-deoxy-D-galactonate <=> D-Glyceraldehyde + Pyruvate. 2-Dehydro-3-deoxy-D-galactonate <=> Pyruvate + D-Glyceraldehyde (R10616, EC 4.1.2.55). Catalysed by 2-dehydro-3-deoxy-phosphogluconate/2-dehydro-3-deoxy-6-phosphogalactonate aldolase: FACI_IFERC01G1727.
5) D-Glyceraldehyde <=> D-Glycerate. D-Glyceraldehyde + NADP+ + H2O <=> D-Glycerate + NADPH + H+ (R10615, EC 1.2.1.89). Catalysed by D-glyceraldehyde dehydrogenase (NADP+): FACI_IFERC01G0706.

Molybdenum cofactor biosynthesis, GTP => molybdenum cofactor (module M00880, complete in this genome):
1) GTP <=> (8S)-3',8-Cyclo-7,8-dihydroguanosine 5'-triphosphate. GTP + S-Adenosyl-L-methionine + Reduced acceptor <=> (8S)-3',8-Cyclo-7,8-dihydroguanosine 5'-triphosphate + 5'-Deoxyadenosine + L-Methionine + Acceptor (R09394, EC 4.1.99.22). Catalysed by GTP 3',8-cyclase: FACI_IFERC01G0227.
2) (8S)-3',8-Cyclo-7,8-dihydroguanosine 5'-triphosphate <=> Precursor Z. (8S)-3',8-Cyclo-7,8-dihydroguanosine 5'-triphosphate + H2O <=> Precursor Z + Diphosphate (R11372, EC 4.6.1.17). Catalysed by cyclic pyranopterin monophosphate synthase: FACI_IFERC01G1787.
3) Precursor Z <=> Molybdopterin. Precursor Z + 2 Thiocarboxy-[sulfur-carrier protein] <=> Molybdopterin + 2 Sulfur-carrier protein (R09395, EC 2.8.1.12). Catalysed by molybdopterin synthase catalytic subunit: FACI_IFERC01G0212.
4) Molybdopterin <=> Adenylated molybdopterin. ATP + Molybdopterin <=> Diphosphate + Adenylated molybdopterin (R09726, EC 2.7.7.75). Catalysed by molybdopterin adenylyltransferase: FACI_IFERC01G1786.
5) Adenylated molybdopterin <=> Molybdoenzyme molybdenum cofactor. Adenylated molybdopterin + Molybdate <=> Molybdoenzyme molybdenum cofactor + AMP + H2O (R09735, EC 2.10.1.1). Catalysed by molybdopterin molybdotransferase: FACI_IFERC01G1920, FACI_IFERC01G1921.

GDP-D-Rha4N biosynthesis, Fru-6P => GDP-D-Rha4N (module M01006, complete in this genome):
1) D-Fructose 6-phosphate <=> D-Mannose 6-phosphate. D-Mannose 6-phosphate <=> D-Fructose 6-phosphate (R00772, EC 5.3.1.8). Catalysed by glucose/mannose-6-phosphate isomerase: FACI_IFERC01G1583.
2) D-Mannose 6-phosphate <=> D-Mannose 1-phosphate (R01818, EC 5.4.2.8). Catalysed by phosphomannomutase / phosphoglucomutase: FACI_IFERC01G1623.
3) D-Mannose 1-phosphate <=> GDP-mannose. GTP + D-Mannose 1-phosphate <=> Diphosphate + GDP-mannose (R00885, EC 2.7.7.13). Catalysed by mannose-1-phosphate guanylyltransferase: FACI_IFERC01G1065.
4) GDP-mannose <=> GDP-4-dehydro-6-deoxy-D-mannose. GDP-mannose <=> GDP-4-dehydro-6-deoxy-D-mannose + H2O (R00888, EC 4.2.1.47). Catalysed by GDPmannose 4,6-dehydratase: FACI_IFERC01G1904.
5) GDP-4-dehydro-6-deoxy-D-mannose <=> GDP-4-amino-4,6-dideoxy-alpha-D-mannose. GDP-4-amino-4,6-dideoxy-alpha-D-mannose + 2-Oxoglutarate <=> GDP-4-dehydro-6-deoxy-D-mannose + L-Glutamate (R10460, EC 2.6.1.102). Catalysed by perosamine synthetase: FACI_IFERC01G1903.

GABA (gamma-Aminobutyrate) shunt (module M00027, complete in this genome):
1) L-Glutamate <=> 4-Aminobutanoate. L-Glutamate <=> 4-Aminobutanoate + CO2 (R00261, EC 4.1.1.15). Catalysed by glutamate decarboxylase: FACI_IFERC01G0524.
2) 4-Aminobutanoate <=> Succinate semialdehyde. 4-Aminobutanoate + 2-Oxoglutarate <=> Succinate semialdehyde + L-Glutamate (R01648, EC 2.6.1.19). Catalysed by 4-aminobutyrate aminotransferase: FACI_IFERC01G1045.
3) Succinate semialdehyde <=> Succinate. Succinate semialdehyde + NAD+ + H2O <=> Succinate + NADH + H+ (R00713, EC 1.2.1.16). Catalysed by succinate-semialdehyde dehydrogenase / glutarate-semialdehyde dehydrogenase: FACI_IFERC01G0493. Alternatively: Succinate semialdehyde + NADP+ + H2O <=> Succinate + NADPH + H+ (R00714, EC 1.2.1.16, 1.2.1.79). Catalysed by succinate-semialdehyde dehydrogenase / glutarate-semialdehyde dehydrogenase: FACI_IFERC01G0493.

Adenine ribonucleotide biosynthesis, IMP => ADP,ATP (module M00049, complete in this genome):
1) IMP <=> N6-(1,2-Dicarboxyethyl)-AMP. GTP + IMP + L-Aspartate <=> GDP + Orthophosphate + N6-(1,2-Dicarboxyethyl)-AMP (R01135, EC 6.3.4.4). Catalysed by adenylosuccinate synthase: FACI_IFERC01G0687.
2) N6-(1,2-Dicarboxyethyl)-AMP <=> AMP. N6-(1,2-Dicarboxyethyl)-AMP <=> Fumarate + AMP (R01083, EC 4.3.2.2). Catalysed by adenylosuccinate lyase: FACI_IFERC01G0515.
3) AMP <=> ADP. ATP + AMP <=> 2 ADP (R00127, EC 2.7.4.3). Catalysed by adenylate kinase: FACI_IFERC01G1158; adenylate kinase: FACI_IFERC01G1592.
4) ADP <=> ATP. ATP + NDP <=> ADP + Nucleoside triphosphate (R00331, EC 2.7.4.6). Catalysed by nucleoside-diphosphate kinase: FACI_IFERC01G1613.

Polyamine biosynthesis, arginine => agmatine => putrescine => spermidine (module M00133, complete in this genome):
1) L-Arginine <=> Agmatine. L-Arginine <=> Agmatine + CO2 (R00566, EC 4.1.1.19). Catalysed by arginine decarboxylase: FACI_IFERC01G1298.
2) Agmatine <=> Putrescine. Agmatine + H2O <=> Putrescine + Urea (R01157, EC 3.5.3.11). Catalysed by agmatinase: FACI_IFERC01G1202.
3) New starting compound: S-Adenosyl-L-methionine <=> S-Adenosylmethioninamine. S-Adenosyl-L-methionine + H+ <=> S-Adenosylmethioninamine + CO2 (R00178, EC 4.1.1.50). Catalysed by S-adenosylmethionine decarboxylase: FACI_IFERC01G1616.
4) S-Adenosylmethioninamine + Putrescine <=> Spermidine. S-Adenosylmethioninamine + Putrescine <=> 5'-Methylthioadenosine + Spermidine (R01920, EC 2.5.1.16). Catalysed by spermidine synthase: FACI_IFERC01G1105.

C1-unit interconversion, prokaryotes (module M00140, complete in this genome):
1) Tetrahydrofolate <=> 5,10-Methylenetetrahydrofolate. 5,10-Methylenetetrahydrofolate + Glycine + H2O <=> Tetrahydrofolate + L-Serine (R00945, EC 2.1.2.1). Catalysed by glycine hydroxymethyltransferase: FACI_IFERC01G0823, FACI_IFERC01G1667.
2) 5,10-Methylenetetrahydrofolate <=> 5,10-Methenyltetrahydrofolate. 5,10-Methylenetetrahydrofolate + NADP+ <=> 5,10-Methenyltetrahydrofolate + NADPH (R01220, EC 1.5.1.5). Catalysed by methylenetetrahydrofolate dehydrogenase (NADP+) / methenyltetrahydrofolate cyclohydrolase: FACI_IFERC01G0297.
3) 5,10-Methenyltetrahydrofolate <=> 10-Formyltetrahydrofolate. 5,10-Methenyltetrahydrofolate + H2O <=> 10-Formyltetrahydrofolate + H+ (R01655, EC 3.5.4.9). Catalysed by methylenetetrahydrofolate dehydrogenase (NADP+) / methenyltetrahydrofolate cyclohydrolase: FACI_IFERC01G0297.
4) 10-Formyltetrahydrofolate <=> Tetrahydrofolate. Tetrahydrofolate + Formate + ATP <=> ADP + Orthophosphate + 10-Formyltetrahydrofolate (R00943, EC 6.3.4.3). Catalysed by formate--tetrahydrofolate ligase: FACI_IFERC01G0653.

Pentose phosphate pathway, non-oxidative phase, fructose-6P => ribose-5P (module M00007, complete in this genome):
1) D-Fructose 6-phosphate + D-Glyceraldehyde 3-phosphate <=> D-Erythrose 4-phosphate + D-Xylulose 5-phosphate (R01067, EC 2.2.1.1). Catalysed by transketolase: FACI_IFERC01G0555, FACI_IFERC01G0556.
2) D-Erythrose 4-phosphate + D-Fructose 6-phosphate <=> Sedoheptulose 7-phosphate + D-Glyceraldehyde 3-phosphate. Sedoheptulose 7-phosphate + D-Glyceraldehyde 3-phosphate <=> D-Erythrose 4-phosphate + D-Fructose 6-phosphate (R08575, EC 2.2.1.2). Catalysed by transaldolase: FACI_IFERC01G0284, FACI_IFERC01G0554.
3) Sedoheptulose 7-phosphate + D-Glyceraldehyde 3-phosphate <=> D-Ribose 5-phosphate + D-Xylulose 5-phosphate (R01641, EC 2.2.1.1). Catalysed by transketolase: FACI_IFERC01G0555, FACI_IFERC01G0556.
4) D-Xylulose 5-phosphate <=> D-Ribulose 5-phosphate. D-Ribulose 5-phosphate <=> D-Xylulose 5-phosphate (R01529, EC 5.1.3.1). Catalysed by ribulose-phosphate 3-epimerase: FACI_IFERC01G1286.
5) D-Ribulose 5-phosphate <=> D-Ribose 5-phosphate. Reaction R01056. No gene is listed for this step.

Glycine cleavage system (module M00621, complete in this genome):
1) Glycine + Lipoylprotein <=> [Protein]-S8-aminomethyldihydrolipoyllysine + CO2 (R03425, EC 1.4.4.2). Catalysed by glycine cleavage system P protein (glycine dehydrogenase) subunit 1: FACI_IFERC01G1467; glycine cleavage system P protein (glycine dehydrogenase) subunit 2: FACI_IFERC01G1468.
2) [Protein]-S8-aminomethyldihydrolipoyllysine + Tetrahydrofolate <=> Dihydrolipoylprotein + 5,10-Methylenetetrahydrofolate + Ammonia (R04125, EC 2.1.2.10). Catalysed by glycine cleavage system T protein (aminomethyltransferase): FACI_IFERC01G0946.
3) Dihydrolipoylprotein <=> Lipoylprotein. Dihydrolipoylprotein + NAD+ <=> Lipoylprotein + NADH + H+ (R03815, EC 1.8.1.4). Catalysed by dihydrolipoyl dehydrogenase: FACI_IFERC01G0869, FACI_IFERC01G1839.
4) From the substrate of step 2: Glycine + Tetrahydrofolate <=> Ammonia + 5,10-Methylenetetrahydrofolate. Glycine + Tetrahydrofolate + NAD+ <=> 5,10-Methylenetetrahydrofolate + Ammonia + CO2 + NADH + H+ (R01221, EC 1.4.1.27). Catalysed by glycine cleavage system P protein (glycine dehydrogenase) subunit 1: FACI_IFERC01G1467; glycine cleavage system P protein (glycine dehydrogenase) subunit 2: FACI_IFERC01G1468; dihydrolipoyl dehydrogenase: FACI_IFERC01G0869, FACI_IFERC01G1839; glycine cleavage system T protein (aminomethyltransferase): FACI_IFERC01G0946; glycine cleavage system H protein: FACI_IFERC01G1086.

Leucine biosynthesis, 2-oxoisovalerate => 2-oxoisocaproate (module M00432, complete in this genome):
1) 3-Methyl-2-oxobutanoic acid + Acetyl-CoA <=> alpha-Isopropylmalate. alpha-Isopropylmalate + CoA <=> Acetyl-CoA + 3-Methyl-2-oxobutanoic acid + H2O (R01213, EC 2.3.3.13). Catalysed by 2-isopropylmalate synthase: FACI_IFERC01G0949.
2) alpha-Isopropylmalate => (2R,3S)-3-Isopropylmalate. alpha-Isopropylmalate <=> 2-Isopropylmaleate + H2O (R03968, EC 4.2.1.33). Catalysed by 3-isopropylmalate/(R)-2-methylmalate dehydratase large subunit: FACI_IFERC01G0903, FACI_IFERC01G0950; 3-isopropylmalate/(R)-2-methylmalate dehydratase small subunit: FACI_IFERC01G0904, FACI_IFERC01G0951. Then: (2R,3S)-3-Isopropylmalate <=> 2-Isopropylmaleate + H2O (R04001, EC 4.2.1.33). Catalysed by 3-isopropylmalate/(R)-2-methylmalate dehydratase large subunit: FACI_IFERC01G0903, FACI_IFERC01G0950; 3-isopropylmalate/(R)-2-methylmalate dehydratase small subunit: FACI_IFERC01G0904, FACI_IFERC01G0951.
3) (2R,3S)-3-Isopropylmalate <=> 4-Methyl-2-oxopentanoate. (2R,3S)-3-Isopropylmalate + NAD+ <=> (2S)-2-Isopropyl-3-oxosuccinate + NADH + H+ (R04426, EC 1.1.1.85). Catalysed by 3-isopropylmalate dehydrogenase: FACI_IFERC01G0952. Then: 4-Methyl-2-oxopentanoate + CO2 <=> (2S)-2-Isopropyl-3-oxosuccinate (R01652). Non-enzymatic.

dTDP-L-Rha biosynthesis, Glc-1P => dTDP-L-Rha (module M00793, complete in this genome):
1) D-Glucose 1-phosphate <=> dTDP-glucose. dTTP + D-Glucose 1-phosphate <=> Diphosphate + dTDP-glucose (R02328, EC 2.7.7.24). Catalysed by glucose-1-phosphate thymidylyltransferase: FACI_IFERC01G1942.
2) dTDP-glucose <=> dTDP-4-oxo-6-deoxy-D-glucose. dTDP-glucose <=> dTDP-4-oxo-6-deoxy-D-glucose + H2O (R06513, EC 4.2.1.46). Catalysed by dTDP-glucose 4,6-dehydratase: FACI_IFERC01G1944.
3) dTDP-4-oxo-6-deoxy-D-glucose <=> dTDP-4-dehydro-beta-L-rhamnose (R06514, EC 5.1.3.13). Catalysed by dTDP-4-dehydrorhamnose 3,5-epimerase: FACI_IFERC01G1945.
4) dTDP-4-dehydro-beta-L-rhamnose <=> dTDP-L-rhamnose. dTDP-L-rhamnose + NADP+ <=> dTDP-4-dehydro-beta-L-rhamnose + NADPH + H+ (R02777, EC 1.1.1.133). Catalysed by dTDP-4-dehydrorhamnose reductase: FACI_IFERC01G1943.
